ModelinRefCondition_pre6a (SystemsBioinformatics/cbmpy): Anaplerotic Reactions
Organism: an organism or community that the file does not name
3 reactions.
The model file names no subsystems; reactions are grouped by the subsystem or pathway that their identifiers have in BiGG, VMH, KEGG or MetaCyc, so a group may be only a fragment of its pathway.

1. phosphoenolpyruvate carboxylase, EC 4.1.1.31
   CO2 + H2O + Phosphoenolpyruvate -> H+ + Phosphate + Oxaloacetate  (cytosol)

2. inorganic diphosphatase, EC 3.6.1.1
   H2O + Diphosphate -> H+ + 2 Phosphate  (cytosol)

3. malic enzyme (NAD), EC 1.1.1.38, 1.1.1.39
   Nicotinamide adenine dinucleotide phosphate + L-Malate -> CO2 + Nicotinamide adenine dinucleotide phosphate - reduced + Pyruvate  (cytosol)